Cardiolipin Biosynthesis CL(a-13:0/i-12:0/i-12:0/a-13:0)[rac] (SMP0430633)

Organism: Mus musculus
Category: Metabolite Pathway / Metabolic

Description:
Cardiolipin (CL) is an important component of the inner mitochondrial membrane where it constitutes about 20% of the total lipid composition. It is essential for the optimal function of numerous enzymes that are involved in mitochondrial energy metabolism (Wikipedia). Cardiolipin biosynthesis occurs mainly in the mitochondria, but there also exists an alternative synthesis route for CDP-diacylglycerol that takes place in the endoplasmic reticulum. This second route may supplement this pathway. All membrane-localized enzymes are coloured dark green in the image. First, dihydroxyacetone phosphate (or glycerone phosphate) from glycolysis is used by the cytosolic enzyme glycerol-3-phosphate dehydrogenase [NAD(+)] to synthesize sn-glycerol 3-phosphate. Second, the mitochondrial outer membrane enzyme glycerol-3-phosphate acyltransferase esterifies an acyl-group to the sn-1 position of sn-glycerol 3-phosphate to form 1-acyl-sn-glycerol 3-phosphate (lysophosphatidic acid or LPA). Third, the enzyme 1-acyl-sn-glycerol-3-phosphate acyltransferase converts LPA into phosphatidic acid (PA or 1,2-diacyl-sn-glycerol 3-phosphate) by esterifying an acyl-group to the sn-2 position of the glycerol backbone. PA is then transferred to the inner mitochondrial membrane to continue cardiolipin synthesis. Fourth, magnesium-dependent phosphatidate cytidylyltransferase catalyzes the conversion of PA into CDP-diacylglycerol. Fifth, CDP-diacylglycerol--glycerol-3-phosphate 3-phosphatidyltransferase synthesizes phosphatidylglycerophosphate (PGP). Sixth, phosphatidylglycerophosphatase and protein-tyrosine phosphatase dephosphorylates PGP to form phosphatidylglycerol (PG). Last, cardiolipin synthase catalyzes the synthesis of cardiolipin by transferring a phosphatidyl group from a second CDP-diacylglycerol to PG. It requires a divalent metal cation cofactor.

References:
PMID 3027100, PMID 3755721, PMID 3015943, PMID 1721057, PMID 16682971, PMID 16141072